AGORA2 Staphylococcus aureus subsp aureus MRSA252: Pentose phosphate pathway
Organism: Staphylococcus aureus subsp aureus MRSA252
20 reactions and 19 genes.

1. Deoxyribokinase (DRBK), EC 2.7.1.15
   ATP + 2-deoxy-D-ribose -> 2-deoxy-D-ribose 5-phosphate(2-) + ADP + H+  (cytosol)
   Genes: SAR_RS01335
   Rhea 30874; KEGG R02750; MetaNetX MNXR97781

2. 2-Deoxy-D-ribose-5-phosphate acetaldehyde-lyase (DRPAr), EC 4.1.2.4
   2-deoxy-D-ribose 5-phosphate(2-) <-> Acetaldehyde + Glyceraldehyde 3-phosphate  (cytosol)
   Genes: SAR_RS11605 or SAR_RS00685
   MetaNetX MNXR50871

3. Transaldolase (TALA), EC 2.2.1.2
   Glyceraldehyde 3-phosphate + Sedoheptulose 7-phosphate <-> D-Erythrose 4-phosphate + D-Fructose 6-phosphate  (cytosol)
   Genes: 282458.4.1870_41.peg
   KEGG R01827; MetaNetX MNXR104715

4. Sedoheptulose 1,7-bisphosphate D-glyceraldehyde-3-phosphate-lyase (FBA3), EC 4.1.2.13
   Sedoheptulose 1,7-bisphosphate <-> Dihydroxyacetone phosphate + D-Erythrose 4-phosphate  (cytosol)
   Genes: SAR_RS11540 or SAR_RS14085
   MetaNetX MNXR2186

5. Transketolase (TKT2), EC 2.2.1.1
   D-Erythrose 4-phosphate + D-xylulose 5-phosphate(2-) <-> D-Fructose 6-phosphate + Glyceraldehyde 3-phosphate  (cytosol)
   Genes: 282458.4.1354_42.peg
   KEGG R01830; MetaNetX MNXR104869

6. Transketolase (TKT1), EC 2.2.1.1
   alpha-D-Ribose 5-phosphate + D-xylulose 5-phosphate(2-) <-> Glyceraldehyde 3-phosphate + Sedoheptulose 7-phosphate  (cytosol)
   Genes: 282458.4.1354_42.peg
   MetaNetX MNXR104868

7. ATPSedoheptulose 7-phosphate 1-phosphotransferase (PFK_3), EC 2.7.1.11
   ATP + Sedoheptulose 7-phosphate -> ADP + H+ + Sedoheptulose 1,7-bisphosphate  (cytosol)
   Genes: SAR_RS09095
   MetaNetX MNXR4174

8. 2-Deoxy-D-Ribose 1-Phosphate 1, 5-Phosphomutase Ec:5.4.2.7 (r0570)
   2-Deoxy-D-ribose 1-phosphate <-> 2-deoxy-D-ribose 5-phosphate(2-)  (cytosol)
   Genes: SAR_RS00690
   MetaNetX MNXR4396

9. glucose 6-phosphate dehydrogenase (G6PDH2)
   D-Glucose 6-phosphate + NADP+ -> 6-phospho-D-glucono-1,5-lactone + H+ + NADPH  (cytosol)
   Genes: SAR_RS08095

10. 6-Phosphogluconolactonase (PGL), EC 3.1.1.31
   6-phospho-D-glucono-1,5-lactone + H2O -> 6-Phospho-D-gluconate + H+  (cytosol)
   Genes: 282458.4.2027_32.peg
   Rhea 12559; KEGG R02035; MetaNetX MNXR102539

11. Phosphogluconate Dehydrogenase (GND), EC 1.1.1.351, 1.1.1.44
   6-Phospho-D-gluconate + NADP+ -> CO2 + NADPH + D-ribulose 5-phosphate(2-)  (cytosol)
   Genes: 282458.4.1592_18.peg
   Rhea 10119; KEGG R01528; MetaNetX MNXR100389

12. Ribulose 5-Phosphate 3-Epimerase (RPE), EC 5.1.3.1
   D-ribulose 5-phosphate(2-) <-> D-xylulose 5-phosphate(2-)  (cytosol)
   Genes: SAR_RS06115
   KEGG R01529; MetaNetX MNXR104083

13. Ribose-5-Phosphate Isomerase (RPI), EC 5.3.1.6
   alpha-D-Ribose 5-phosphate <-> D-ribulose 5-phosphate(2-)  (cytosol)
   Genes: SAR_RS12665
   MetaNetX MNXR104084

14. gluconokinase (GNK), EC 2.7.1.12
   ATP + D-gluconate -> 6-Phospho-D-gluconate + ADP + H+  (cytosol)
   Genes: SAR_RS13560
   Rhea 19436; KEGG R01737; MetaNetX MNXR100390

15. Phosphopentomutase (PPM), EC 5.4.2.-, 5.4.2.2, 5.4.2.7
   alpha-D-Ribose 1-phosphate <-> alpha-D-Ribose 5-phosphate  (cytosol)
   Genes: SAR_RS00690
   MetaNetX MNXR103115

16. Phosphoribosylpyrophosphate Synthetase (PRPPS), EC 2.7.6.1
   ATP + alpha-D-Ribose 5-phosphate <-> AMP + H+ + 5-Phospho-alpha-D-ribose 1-diphosphate  (cytosol)
   Genes: SAR_RS02530
   MetaNetX MNXR103215

17. Ribokinase (RBK), EC 2.7.1.15
   ATP + D-ribose -> ADP + H+ + alpha-D-Ribose 5-phosphate  (cytosol)
   Genes: SAR_RS01335
   MetaNetX MNXR103431

18. D-Ribulokinase (RBK_D), EC 2.7.1.47
   ATP + D-ribulose -> ADP + H+ + D-ribulose 5-phosphate(2-)  (cytosol)
   Genes: SAR_RS02885

19. L-ribulokinase (L-ribulose) (RBK_L1), EC 2.7.1.16
   ATP + L-Ribulose -> ADP + H+ + L-Ribulose 5-phosphate  (cytosol)
   Genes: SAR_RS02885
   MetaNetX MNXR5448

20. Xylitol Dehydrogenase (D-Xyulose-Forming) (XYLTD_Dr), EC 1.1.1.9
   NAD+ + xylitol <-> H+ + NADH + D-xylulose  (cytosol)
   Genes: SAR_RS01260 or SAR_RS01235
   MetaNetX MNXR84426

Genes: SAR_RS01335, SAR_RS11605, SAR_RS00685, SAR_RS11540, SAR_RS14085, SAR_RS08095, 282458.4.1592_18.peg, SAR_RS13560, SAR_RS09095, 282458.4.2027_32.peg, SAR_RS00690, SAR_RS02530, SAR_RS02885, SAR_RS06115, SAR_RS12665, 282458.4.1870_41.peg, 282458.4.1354_42.peg, SAR_RS01260, SAR_RS01235